# De Novo Triacylglycerol Biosynthesis TG(22:5(4Z,7Z,10Z,13Z,16Z)/24:1(15Z)/22:6(4Z,7Z,10Z,13Z,16Z,19Z)) (SMP0025540, PW026415)

Organism: Homo sapiens
Category: Metabolite Pathway / Metabolic

## Summary
A triglyceride (TG, triacylglycerol, TAG, or triacylglyceride) is an ester derived from glycerol and three fatty acids. Triglycerides are the main constituents of body fat in humans and other animals, as well as vegetable fat. They are also present in the blood to enable the bidirectional transference of adipose fat and blood glucose from the liver, and are a major component of human skin oils. (Wikipedia) De novo biosynthesis of triglycerides is also known as the phosphatidic acid pathway, and it is mainly associated with the liver and adipose tissue. All membrane-localized enzymes are coloured dark green in the image. First, dihydroxyacetone phosphate (or glycerone phosphate) from glycolysis is used by the cytosolic enzyme glycerol-3-phosphate dehydrogenase [NAD(+)] to synthesize sn-glycerol 3-phosphate. Second, the mitochondrial outer membrane enzyme glycerol-3-phosphate acyltransferase esterifies an acyl-group to the sn-1 position of sn-glycerol 3-phosphate to form 1-acyl-sn-glycerol 3-phosphate (lysophosphatidic acid or LPA). The next three steps are localized to the endoplasmic reticulum membrane. The enzyme 1-acyl-sn-glycerol-3-phosphate acyltransferase converts LPA into phosphatidic acid (1,2-diacyl-sn-glycerol 3-phosphate) by esterifying an acyl-group to the sn-2 position of the glycerol backbone. Next, magnesium-dependent phosphatidate phosphatase catalyzes the conversion of phosphatidic acid into diacylglycerol. Last, the enzyme diacylglycerol O-acyltransferase synthesizes triacylglycerol from diacylglycerol and a fatty acyl-CoA.

## Reactions and transport
1. NADH + Dihydroxyacetone phosphate + Hydrogen Ion => NAD + Glycerol 3-phosphate; enzyme: Glycerol-3-phosphate dehydrogenase [NAD(+)], cytoplasmic (GPD1)
2. Osbondoyl-CoA + Glycerol 3-phosphate => Coenzyme A + LPA(22:5(4Z,7Z,10Z,13Z,16Z)/0:0); enzyme: Glycerol-3-phosphate acyltransferase 1, mitochondrial (GPAM)
3. Nervonoyl-CoA + LPA(22:5(4Z,7Z,10Z,13Z,16Z)/0:0) => Coenzyme A + PA(22:5(4Z,7Z,10Z,13Z,16Z)/24:1(15Z)); enzyme: 1-acyl-sn-glycerol-3-phosphate acyltransferase alpha (AGPAT1)
4. Water + PA(22:5(4Z,7Z,10Z,13Z,16Z)/24:1(15Z)) => DG(22:5(4Z,7Z,10Z,13Z,16Z)/24:1(15Z)/0:0) + Phosphate; enzyme: Phosphatidate phosphatase LPIN1 (LPIN1)
5. DG(22:5(4Z,7Z,10Z,13Z,16Z)/24:1(15Z)/0:0) + Docosahexaenoyl-CoA => Coenzyme A + TG(22:5(4Z,7Z,10Z,13Z,16Z)/24:1(15Z)/22:6(4Z,7Z,10Z,13Z,16Z,19Z)); enzyme: Diacylglycerol O-acyltransferase 1 (DGAT1)

## Linked pathways
Glycolysis via Dihydroxyacetone phosphate

## Proteins
Glycerol-3-phosphate acyltransferase 1, mitochondrial (GPAM, Q9HCL2); Glycerol-3-phosphate dehydrogenase [NAD(+)], cytoplasmic (GPD1, P21695); 1-acyl-sn-glycerol-3-phosphate acyltransferase alpha (AGPAT1, Q99943); Diacylglycerol O-acyltransferase 1 (DGAT1, O75907); Phosphatidate phosphatase LPIN1 (LPIN1, Q14693)

## Metabolites
Coenzyme A; DG(22:5(4Z,7Z,10Z,13Z,16Z)/24:1(15Z)/0:0); Dihydroxyacetone phosphate; Docosahexaenoyl-CoA; Glycerol 3-phosphate; Hydrogen Ion; LPA(22:5(4Z,7Z,10Z,13Z,16Z)/0:0); NAD; NADH; Nervonoyl-CoA; Osbondoyl-CoA; PA(22:5(4Z,7Z,10Z,13Z,16Z)/24:1(15Z)); Phosphate; TG(22:5(4Z,7Z,10Z,13Z,16Z)/24:1(15Z)/22:6(4Z,7Z,10Z,13Z,16Z,19Z)); Water

## References
PMID 18238778, PMID 21873652, PMID 16214399, PMID 8944226, PMID 24549054, PMID 7772607, PMID 14702039, PMID 17974005